blankName (saracardoso/Metabolic_Models): Glycerophospholipid metabolism
Organism: Homo sapiens
94 reactions and 109 genes.

1. MAR00448, EC 2.7.1.30
   ATP + glycerol -> ADP + H+ + sn-glycerol-3-phosphate  (mitochondria)
   Genes: GK5 or GK2 or GK or GK3
   Evidence: PMID 6316940

2. MAR00579, EC 2.3.1.15
   sn-glycerol-3-phosphate + acyl-CoA pool -> CoA + 1-acylglycerol-3P pool  (mitochondria)
   Genes: GPAM or GPAT3 or GPAT4 or GPAT2
   Evidence: PMID 12573444, 17170135, 17389595

3. MAR00580, EC 2.3.1.51
   1-acylglycerol-3P pool + acyl-CoA pool -> CoA + phosphatidate-CL pool  (mitochondria)
   Genes: ABHD5 or AGPAT4 or MBOAT2 or AGPAT5 or AGPAT3 or AGPAT2 or MBOAT1 or LCLAT1 or AGPAT1
   Evidence: PMID 16620771

4. MAR00581, EC 2.7.7.41
   CTP + H+ + phosphatidate-CL pool -> CDP-diacylglycerol-CL pool + PPi  (mitochondria)
   Genes: CDS2 or CDS1
   Evidence: PMID 1330695, 9115637

5. MAR00582, EC 2.7.8.5
   CDP-diacylglycerol-CL pool + sn-glycerol-3-phosphate -> CMP + H+ + PGP-CL pool  (mitochondria)
   Genes: PGS1
   Evidence: PMID 10799718, 12531542, 566612

6. MAR00584, EC 3.1.3.27
   H2O + PGP-CL pool -> PG-CL pool + Pi  (mitochondria)
   Evidence: PMID 10799718, 12531542, 566612

7. MAR00586, EC 2.7.8.-
   CDP-diacylglycerol-CL pool + PG-CL pool -> CL pool + CMP + H+  (mitochondria)
   Genes: CRLS1
   Evidence: PMID 10799718, 12531542, 1550861, 566612, 7833797

8. MAR00481, EC 1.1.1.8
   DHAP + H+ + NADH -> NAD+ + sn-glycerol-3-phosphate  (peroxisome)
   Genes: GPD1L or GPD1
   Evidence: PMID 17045662, 7772607 Closed in the default model.

9. MAR00589, EC 2.3.1.51
   1-acylglycerol-3P pool + acyl-CoA pool -> CoA + phosphatidate-LD-PC pool  (cytosol)
   Genes: ABHD5 or AGPAT4 or MBOAT2 or AGPAT5 or AGPAT3 or AGPAT2 or MBOAT1 or LCLAT1 or AGPAT1
   Evidence: PMID 16620771 Closed in the default model.

10. MAR00597, EC 3.1.3.4
   H2O + phosphatidate-LD-PC pool -> 1,2-diacylglycerol-LD-PC pool + Pi  (cytosol)
   Genes: PLPP1 or LPIN2 or PLPPR2 or PLPPR4 or PLPPR3 or LPIN3 or LPIN1 or PLPP2 or PLPP5 or PLPP3 or PLPP4
   Evidence: PMID 8403799, 9370313 Closed in the default model.

11. MAR00625, EC 2.7.8.2
   1,2-diacylglycerol-LD-PC pool + CDP-choline -> CMP + H+ + PC-LD pool  (cytosol)
   Genes: CHPT1 or CEPT1
   Evidence: PMID 3029085, 6295501

12. MAR00623, EC 2.7.8.29
   PC-LD pool + serine -> choline + PS-LD pool  (cytosol)
   Genes: PTDSS1
   Evidence: PMID 10718344, 10600531 Closed in the default model.

13. MAR00636, EC 2.7.1.32
   ATP + choline -> ADP + H+ + phosphocholine  (cytosol)
   Genes: CHKB or CHKA
   Evidence: PMID 11964179, 1618328, 199433, 9370318

14. MAR00638, EC 2.7.7.15
   CTP + H+ + phosphocholine -> CDP-choline + PPi  (cytosol)
   Genes: PCYT1B or PCYT1A
   Evidence: PMID 10480912, 2557076, 8385107, 9593753

15. MAR00468, EC 2.7.8.2
   1,2-diacylglycerol-bile-PC pool + CDP-choline -> bile-PC pool + CMP + H+  (cytosol)
   Genes: CHPT1 or CEPT1
   Evidence: PMID 3029085, 6295501 Closed in the default model.

16. MAR08424, EC 3.1.3.75
   H2O + phosphocholine -> choline + Pi  (cytosol)
   Genes: PHOSPHO1 Closed in the default model.

17. MAR00640, EC 2.3.1.6
   acetyl-CoA + choline -> acetylcholine + CoA  (cytosol)
   Genes: CHAT Closed in the default model.

18. MAR00641, EC 3.1.1.7, 3.1.1.8
   acetylcholine + H2O -> acetate + choline + H+  (cytosol)
   Genes: ACHE or BCHE Closed in the default model.

19. MAR00627, EC 4.1.1.65
   H+ + PS-LD pool -> CO2 + PE-LD pool  (cytosol)
   Genes: PISD

20. MAR00622, EC 2.7.8.29
   PE-LD pool + serine -> ethanolamine + PS-LD pool  (cytosol)
   Genes: PTDSS2
   Evidence: PMID 15052332 Closed in the default model.

21. MAR00647, EC 4.3.1.7
   ethanolamine -> acetaldehyde + H+ + NH3  (cytosol) Closed in the default model.

22. MAR00648, EC 2.7.1.82
   ATP + ethanolamine -> ADP + ethanolamine-phosphate + H+  (cytosol)
   Genes: CHKB or CHKA or ETNK1 or ETNK2
   Evidence: PMID 216713, 9370318

23. MAR00649, EC 3.1.3.75
   ethanolamine-phosphate + H2O -> ethanolamine + Pi  (cytosol)
   Genes: PHOSPHO1
   Evidence: PMID 14983068 Closed in the default model.

24. MAR00651, EC 2.7.7.14
   CTP + ethanolamine-phosphate + H+ -> CDP-ethanolamine + PPi  (cytosol)
   Genes: PCYT2
   Evidence: PMID 8385107

25. MAR00614, EC 2.7.8.1
   1,2-diacylglycerol-LD-PE pool + CDP-ethanolamine -> CMP + H+ + PE-LD pool  (cytosol)
   Genes: CEPT1 or SELENOI
   Evidence: PMID 17132865 Closed in the default model.

26. MAR00642, EC 3.1.4.4
   H2O + PE-LD pool -> ethanolamine + H+ + phosphatidate-LD-PE pool  (cytosol)
   Genes: PLD1 or PLD3 or PLD2 or PLD4
   Evidence: PMID 1869526 Closed in the default model.

27. MAR00598, EC 3.1.3.4
   H2O + phosphatidate-LD-PE pool -> 1,2-diacylglycerol-LD-PE pool + Pi  (cytosol)
   Genes: PLPP1 or LPIN2 or PLPPR2 or PLPPR4 or PLPPR3 or LPIN3 or LPIN1 or PLPP2 or PLPP5 or PLPP3 or PLPP4
   Evidence: PMID 8403799, 9370313

28. MAR00643, EC 3.1.1.4
   H2O + PE-LD pool -> 1-acyl-PE pool + H+ + fatty acid pool  (cytosol)
   Genes: PLA2G10 or PLA2G3 or PLA2G4C or PLA2G4A or PLA2G2D or PLA2G12A or PLA2G5 or PLA2G12B or PLA2G2F or PLA2G4D or PLB1 or PLA2G4F or JMJD7-PLA2G4B or PLA2G1B or PLAAT3 or PLA2G6 or PLA2G2C or PLA2G4E or PLA2G2A or PLA2G2E or PLA2G4B

29. MAR00644, EC 2.3.1.23
   1-acyl-PE pool + acyl-CoA pool -> CoA + PE-LD pool  (cytosol)
   Genes: LPCAT2 or LPCAT3 or LPCAT1 or LPCAT4 Closed in the default model.

30. MAR00653, EC 2.1.1.17
   PE-LD pool + SAM -> H+ + PE-NME-LD pool + SAH  (cytosol)
   Genes: PEMT Closed in the default model.

31. MAR00654, EC 2.1.1.17
   PE-NME-LD pool + SAM -> H+ + PPE-NME2-LD pool + SAH  (cytosol)
   Genes: PEMT
   Evidence: PMID 12431977 Closed in the default model.

32. MAR00657, EC 2.1.1.17
   PPE-NME2-LD pool + SAM -> H+ + PC-LD pool + SAH  (cytosol)
   Genes: PEMT
   Evidence: PMID 12431977 Closed in the default model.

33. MAR00629, EC 3.1.4.4
   H2O + PC-LD pool -> choline + H+ + phosphatidate-LD-PC pool  (cytosol)
   Genes: PLD1 or PLD3 or PLD2 or PLD4 or PLD6
   Evidence: PMID 10425394, 10818442, 1869526 Closed in the default model.

34. MAR00630, EC 3.1.1.4
   H2O + PC-LD pool -> 2-lysolecithin pool + H+ + fatty acid pool  (cytosol)
   Genes: PLA2G10 or PLA2G3 or PLA2G4C or PLA2G4A or PLA2G2D or PLA2G12A or PLA2G5 or PLA2G12B or PLA2G2F or PLA2G4D or PLB1 or PLA2G4F or JMJD7-PLA2G4B or PLA2G1B or PLAAT3 or PLA2G6 or PLA2G2C or PLA2G4E or PLA2G2A or PLA2G2E or PLA2G4B
   Evidence: PMID 11275266, 14744027, 7356635 Closed in the default model.

35. MAR00632, EC 2.3.1.23
   2-lysolecithin pool + acyl-CoA pool -> CoA + PC-LD pool  (cytosol)
   Genes: LPCAT2 or LPCAT3 or LPCAT1 or LPCAT4

36. MAR00634, EC 2.3.1.43
   cholesterol + PC-LD pool -> 2-lysolecithin pool + cholesterol-ester pool  (cytosol)
   Genes: LCAT
   Evidence: PMID 4335615, 4340992, 9829992 Closed in the default model.

37. MAR00633, EC 3.1.1.5
   2-lysolecithin pool + H2O -> H+ + sn-glycerol-3-PC + fatty acid pool  (cytosol)
   Genes: LYPLA2 or PNPLA6 or PLA2G15 or LGALS13 or CLC or PLA2G4A or LYPLA1 or PNPLA7 or PNPLA8 or PLB1 or ASPG or CLCF1 Closed in the default model.

38. MAR00635, EC 3.1.4.2
   H2O + sn-glycerol-3-PC -> choline + H+ + sn-glycerol-3-phosphate  (cytosol)
   Genes: GPCPD1

39. MAR00483, EC 1.1.5.3
   sn-glycerol-3-phosphate [cytosol] + ubiquinone [mitochondria] -> DHAP [cytosol] + ubiquinol [mitochondria]
   Genes: GPD2
   Evidence: PMID 11955283, 2115809, 2923620, 3338458, 340460, 8401296, 8549872, 8579375, 9171333, 9244403, 9559543 Closed in the default model.

40. MAR00478, EC 1.1.1.94
   DHAP + H+ + NADPH -> NADP+ + sn-glycerol-3-phosphate  (cytosol)
   Genes: GPD1
   Evidence: PMID 16460752 Closed in the default model.

41. MAR00482, EC 1.1.5.3
   FAD + sn-glycerol-3-phosphate -> DHAP + FADH2  (cytosol)
   Genes: GPD2 Closed in the default model.

42. MAR00479, EC 1.1.1.8
   DHAP + H+ + NADH -> NAD+ + sn-glycerol-3-phosphate  (cytosol)
   Genes: GPD1L or GPD1
   Evidence: PMID 17045662, 7772607 Closed in the default model.

43. Phosphatidyl-CMP: Glycerophosphate Phosphatidyltransferase, EC 2.7.8.11
   sn-glycerol-3-phosphate + CDP-diacylglycerol-CL pool -> CMP + H+ + PGP-CL pool  (cytosol)
   Genes: PGS1
   Evidence: PMID 10799718

44. Phosphatidylglycerol Phosphate Phosphatase (Homo Sapiens), EC 3.1.3.27
   H2O + PGP-CL pool -> Pi + PG-CL pool  (cytosol)
   Genes: PTPMT1
   Evidence: PMID 10799718

45. Cardiolipin Synthase (Homo Sapiens), EC 2.3.1.21
   PG-CL pool + CDP-diacylglycerol-CL pool -> CL pool + CMP + H+  (cytosol)
   Genes: CRLS1
   Evidence: PMID 10799718

46. MAR09805, EC 3.1.4.38
   H2O + sn-glycerol-3-PC -> glycerol + H+ + phosphocholine  (cytosol)
   Genes: ENPP6 Closed in the default model.

47. MAR00450, EC 2.7.1.30
   ATP + glycerol -> ADP + H+ + sn-glycerol-3-phosphate  (cytosol)
   Genes: GK5 or GK2 or GK or GK3
   Evidence: PMID 15845384, 6316940 Closed in the default model.

48. Glycerophosphocholine Phosphodiesterase, EC 3.1.4.2
   H2O + sn-glycerol-3-PC -> choline + H+ + Glycerol 2-Phosphate  (cytosol)
   Genes: GPCPD1
   Evidence: PMID 182119, 3829393

49. MAR07597
   alkyl-glycerone-3-phosphate + 2 H+ + NADPH + fatty acid pool -> 2-acyl-1-alkyl-sn-glycero-3-phosphate + H2O + NADP+  (cytosol) Closed in the default model.

50. MAR00645, EC 3.1.1.5
   1-acyl-PE pool + H2O -> H+ + sn-glycerol-3-PE + fatty acid pool  (cytosol)
   Genes: LYPLA2 or PNPLA6 or PLA2G15 or LGALS13 or CLC or PLA2G4A or LYPLA1 or PNPLA7 or PNPLA8 or PLB1 or ASPG or CLCF1

51. MAR00646, EC 3.1.4.2
   H2O + sn-glycerol-3-PE -> ethanolamine + H+ + sn-glycerol-3-phosphate  (cytosol)
   Genes: GPCPD1

52. MAR00615, EC 2.7.8.1
   1,2-diacylglycerol-LD-PS pool + CDP-ethanolamine -> CMP + H+ + PE-PS-LD pool  (cytosol)
   Genes: CEPT1 or SELENOI
   Evidence: PMID 17132865

53. MAR00616, EC 4.1.1.65
   CO2 + PE-PS-LD pool -> H+ + PS-LD pool  (cytosol)
   Genes: PISD
   Evidence: PMID 15052332, 6859873, 9211308

54. MAR00660, EC 3.1.4.4
   H2O + PS-LD pool -> H+ + phosphatidate-LD-PS pool + serine  (cytosol)
   Genes: PLD1 or PLD3 or PLD2 or PLD4
   Evidence: PMID 11182251 Closed in the default model.

55. MAR00599, EC 3.1.3.4
   H2O + phosphatidate-LD-PS pool -> 1,2-diacylglycerol-LD-PS pool + Pi  (cytosol)
   Genes: PLPP1 or LPIN2 or PLPPR2 or PLPPR4 or PLPPR3 or LPIN3 or LPIN1 or PLPP2 or PLPP5 or PLPP3 or PLPP4
   Evidence: PMID 8403799, 9370313

56. MAR04627, EC 2.1.1.103
   ethanolamine-phosphate + SAM -> H+ + N-methylethanolamine-phosphate + SAH  (cytosol)
   Genes: CYP27A1
   Evidence: PMID 2403362 Closed in the default model.

57. MAR04838, EC 2.1.1.103
   N-methylethanolamine-phosphate + SAM -> 2 H+ + phosphodimethylethanolamine + SAH  (cytosol)
   Genes: CYP27A1
   Evidence: PMID 2403362 Closed in the default model.

58. MAR04839, EC 2.1.1.103
   phosphodimethylethanolamine + SAM -> phosphocholine + SAH  (cytosol)
   Genes: CYP27A1
   Evidence: PMID 2403362 Closed in the default model.

59. MAR00590, EC 2.3.1.51
   1-acylglycerol-3P pool + acyl-CoA pool -> CoA + phosphatidate-LD-PE pool  (cytosol)
   Genes: ABHD5 or AGPAT4 or MBOAT2 or AGPAT5 or AGPAT3 or AGPAT2 or MBOAT1 or LCLAT1 or AGPAT1
   Evidence: PMID 16620771 Closed in the default model.

60. MAR00591, EC 2.3.1.51
   1-acylglycerol-3P pool + acyl-CoA pool -> CoA + phosphatidate-LD-PS pool  (cytosol)
   Genes: ABHD5 or AGPAT4 or MBOAT2 or AGPAT5 or AGPAT3 or AGPAT2 or MBOAT1 or LCLAT1 or AGPAT1
   Evidence: PMID 16620771

61. MAR00592, EC 2.3.1.51
   1-acylglycerol-3P pool + acyl-CoA pool -> CoA + phosphatidate-LD-PI pool  (cytosol)
   Genes: ABHD5 or AGPAT4 or MBOAT2 or AGPAT5 or AGPAT3 or AGPAT2 or MBOAT1 or LCLAT1 or AGPAT1
   Evidence: PMID 16620771 Closed in the default model.

62. MAR00600, EC 3.1.3.4
   H2O + phosphatidate-LD-PI pool -> 1,2-diacylglycerol-LD-PI pool + Pi  (cytosol)
   Genes: PLPP1 or LPIN2 or PLPPR2 or PLPPR4 or PLPPR3 or LPIN3 or LPIN1 or PLPP2 or PLPP5 or PLPP3 or PLPP4
   Evidence: PMID 8403799, 9370313 Closed in the default model.

63. Phosphatidate Cytidylyltransferase, EC 2.7.7.41
   CTP + H+ + phosphatidate-LD-PI pool -> CDP-diacylglycerol-LD-PI pool + PPi  (cytosol)
   Genes: CDS2 or CDS1 Closed in the default model.

64. MAR00607, EC 2.7.7.41
   CDP-diacylglycerol-LD-PI pool + PPi -> CTP + H+ + phosphatidate-LD-PI pool  (cytosol)
   Genes: CDS2 or CDS1
   Evidence: PMID 1330695, 9370329 Closed in the default model.

65. MAR00610, EC 2.7.8.11
   CDP-diacylglycerol-LD-PI pool + inositol -> CMP + H+ + PI pool  (cytosol)
   Genes: CDIPT
   Evidence: PMID 9370331 Closed in the default model.

66. MAR00593, EC 2.3.1.51
   1-acylglycerol-3P pool + acyl-CoA pool -> CoA + phosphatidate-LD-SM pool  (cytosol)
   Genes: ABHD5 or AGPAT4 or MBOAT2 or AGPAT5 or AGPAT3 or AGPAT2 or MBOAT1 or LCLAT1 or AGPAT1
   Evidence: PMID 16620771 Closed in the default model.

67. MAR00601, EC 3.1.3.4
   H2O + phosphatidate-LD-SM pool -> 1,2-diacylglycerol-LD-SM pool + Pi  (cytosol)
   Genes: PLPP1 or LPIN2 or PLPPR2 or PLPPR4 or PLPPR3 or LPIN3 or LPIN1 or PLPP2 or PLPP5 or PLPP3 or PLPP4
   Evidence: PMID 8403799, 9370313 Closed in the default model.

68. MAR00594, EC 2.3.1.51
   1-acylglycerol-3P-bile-PC pool + acyl-CoA-bile-PC pool -> CoA + phosphatidate-bile-PC pool  (cytosol)
   Genes: ABHD5 or AGPAT4 or MBOAT2 or AGPAT5 or AGPAT3 or AGPAT2 or MBOAT1 or LCLAT1 or AGPAT1
   Evidence: PMID 16620771 Closed in the default model.

69. MAR00602, EC 3.1.3.4
   H2O + phosphatidate-bile-PC pool -> 1,2-diacylglycerol-bile-PC pool + Pi  (cytosol)
   Genes: PLPP1 or LPIN2 or PLPPR2 or PLPPR4 or PLPPR3 or LPIN3 or LPIN1 or PLPP2 or PLPP5 or PLPP3 or PLPP4
   Evidence: PMID 15258914, 17463059 Closed in the default model.

70. MAR00613, EC 2.7.8.11
   CDP-diacylglycerol-LD-PI pool + inositol -> CMP + H+ + PI pool  (endoplasmic reticulum)
   Genes: CDIPT
   Evidence: PMID 9370331 Closed in the default model.

71. MAR07591, EC 1.1.1.2
   NADP+ + 1-acylglycerol-3P pool <-> acylglycerone-phosphate + H+ + NADPH  (cytosol)
   Genes: AKR1A1
   Evidence: PMID 7669785

72. MAR07594, EC 2.5.1.26
   acylglycerone-phosphate + Hydroxy Alkyl Chain -> alkyl-glycerone-3-phosphate + H+ + fatty acid pool  (peroxisome)
   Genes: AGPS

73. MAR07612, EC 3.1.1.47
   2-acetyl-1-alkyl-sn-glycero-3-phosphocholine + H2O -> 1-organyl-2-lyso-sn-glycero-3-phosphocholine + acetate + H+  (extracellular)
   Genes: PLA2G7 Closed in the default model.

74. MAR07755, EC 2.7.1.29
   ATP + glycerone -> ADP + DHAP + H+  (extracellular)
   Genes: TKFC

75. MAR08362, EC 2.3.1.6
   acetylcholine + CoA -> acetyl-CoA + choline  (nucleus)
   Genes: CHAT Closed in the default model.

76. MAR08421, EC 3.1.1.7, 3.1.1.8
   acetylcholine + H2O -> acetate + choline + H+  (extracellular)
   Genes: ACHE or BCHE Closed in the default model.

77. MAR08519, EC 3.1.1.47
   2-acetyl-1-alkyl-sn-glycero-3-phosphocholine + H2O -> 1-alkyl-2-lysoglycerol-3-phosphocholine + acetate + H+  (extracellular)
   Genes: PLA2G7 Closed in the default model.

78. MAR08522
   1-radyl-2-acyl-sn-glycero-3-phosphocholine + H2O -> 1-alkyl-2-lysoglycerol-3-phosphocholine + H+ + fatty acid pool  (cytosol) Closed in the default model.

79. MAR08521
   1-alkyl-2-lysoglycerol-3-phosphocholine + acetyl-CoA -> 2-acetyl-1-alkyl-sn-glycero-3-phosphocholine + CoA  (cytosol)
   Genes: LPCAT2 or LPCAT1 or LPCAT4 Closed in the default model.

80. MAR07611, EC 3.1.1.47
   2-acetyl-1-alkyl-sn-glycero-3-phosphocholine + H2O -> 1-organyl-2-lyso-sn-glycero-3-phosphocholine + acetate + H+  (cytosol)
   Genes: PAFAH1B1 or PAFAH1B3 or PAFAH2 or ASPG or PAFAH1B2 Closed in the default model.

81. MAR07613, EC 2.3.1.67
   1-organyl-2-lyso-sn-glycero-3-phosphocholine + acetyl-CoA -> 2-acetyl-1-alkyl-sn-glycero-3-phosphocholine + CoA  (cytosol)
   Genes: LPCAT2 or LPCAT1 Closed in the default model.

82. MAR08518, EC 3.1.1.47
   2-acetyl-1-alkyl-sn-glycero-3-phosphocholine + H2O -> 1-alkyl-2-lysoglycerol-3-phosphocholine + acetate + H+  (cytosol)
   Genes: PAFAH1B1 or PAFAH1B3 or PAFAH2 or ASPG or PAFAH1B2 Closed in the default model.

83. RE3378C, EC 1.14.14.1
   1-alkyl-2-lysoglycerol-3-phosphocholine + H2O -> choline + H+ + 1-Alkyl-Sn-Glycerol 3-Phosphate  (cytosol) Closed in the default model.

84. RE3039C
   acetyl-CoA + 1-Alkyl-Sn-Glycerol 3-Phosphate <-> CoA + 1-Alkyl-2-Acetyl-Sn-Glycerol 3-Phosphate  (cytosol)

85. Alkylacetylglycerophosphatase, EC 3.1.3.59
   H2O + 1-Alkyl-2-Acetyl-Sn-Glycerol 3-Phosphate <-> 1-alkyl-2-acetyl-sn-glycerol + Pi  (cytosol)
   Evidence: PMID 8786821

86. MAR08523, EC 3.1.4.4
   H2O + PC-LD pool -> choline + H+ + phosphatidate-LD-PC pool  (Golgi apparatus)
   Genes: PLD1 or PLD3 or PLD2 or PLD4 Closed in the default model.

87. Phosphatidate Cytidylyltransferase, EC 2.7.7.41
   CTP + H+ + phosphatidate-LD-PI pool -> PPi + CDP-diacylglycerol-LD-PI pool  (mitochondria)
   Genes: CDS2 or CDS1 Closed in the default model.

88. Diacylglycerol Phosphate Kinase (Homo Sapiens), EC 2.7.1.107
   1,2-diacylglycerol-LD-TAG pool + ATP -> ADP + H+ + phosphatidate-LD-TAG pool  (nucleus)
   Genes: DGKZ or DGKI Closed in the default model.

89. Phosphatidylethanolamine N-Methyltransferase, EC 2.1.1.17
   PE-LD pool + 3 SAM -> 3 H+ + PC-LD pool + 3 SAH  (endoplasmic reticulum)
   Genes: PEMT
   Evidence: PMID 9989271 Closed in the default model.

90. MAR08525, EC 3.1.4.4
   H2O + PC-LD pool -> choline + H+ + phosphatidate-LD-PC pool  (endoplasmic reticulum)
   Genes: PLD1 or PLD3 or PLD2 or PLD4 Closed in the default model.

91. Phosphatidylserine Decarboxylase, EC 4.1.1.65
   H+ + PS-LD pool -> CO2 + PE-LD pool  (mitochondria)
   Genes: PISD
   Evidence: PMID 15052331, 9370338

92. Phosphatidylethanolamine N-Methyltransferase, EC 2.1.1.17
   PE-LD pool + 3 SAM -> 3 H+ + 3 SAH + PC-LD pool  (mitochondria)
   Genes: PEMT
   Evidence: PMID 9989271 Closed in the default model.

93. Choline Phosphatase, EC 3.1.4.4
   H2O + PC-LD pool -> choline + H+ + phosphatidate-LD-PC pool  (mitochondria)
   Genes: PLD1
   Evidence: PMID 11481335, 8530346 Closed in the default model.

94. Alcohol Dehydrogenase (NADP+), EC 1.1.1.2
   alkyl-glycerone-3-phosphate + H+ + NADPH -> NADP+ + 1-Alkyl-Sn-Glycerol 3-Phosphate  (cytosol)
   Genes: AKR1A1
   Evidence: PMID 3615425

Genes: GK5, GK2, GK, GK3, CHPT1, CEPT1, GPD1, GPD1L, GPD2, GPAM, GPAT3, GPAT4, GPAT2, ABHD5, AGPAT4, MBOAT2, AGPAT5, AGPAT3, AGPAT2, MBOAT1, LCLAT1, AGPAT1, CDS2, CDS1, PGS1, CRLS1, PLPP1, LPIN2, PLPPR2, PLPPR4, PLPPR3, LPIN3, LPIN1, PLPP2, PLPP5, PLPP3, PLPP4, CDIPT, SELENOI, PISD, PTDSS2, PTDSS1, PLD1, PLD3, PLD2, PLD4, PLD6, PLA2G10, PLA2G3, PLA2G4C, PLA2G4A, PLA2G2D, PLA2G12A, PLA2G5, PLA2G12B, PLA2G2F, PLA2G4D, PLB1, PLA2G4F, JMJD7-PLA2G4B, PLA2G1B, PLAAT3, PLA2G6, PLA2G2C, PLA2G4E, PLA2G2A, PLA2G2E, PLA2G4B, LPCAT2, LPCAT3, LPCAT1, LPCAT4, LYPLA2, PNPLA6, PLA2G15, LGALS13, CLC, LYPLA1, PNPLA7, PNPLA8, ASPG, CLCF1, LCAT, GPCPD1, CHKB, CHKA, PCYT1B, PCYT1A, CHAT, ACHE, BCHE, ETNK1, ETNK2, PHOSPHO1, PCYT2, PEMT, CYP27A1, AKR1A1, AGPS, PAFAH1B1, PAFAH1B3, PAFAH2, PAFAH1B2, PLA2G7, TKFC, ENPP6, DGKZ, DGKI, PTPMT1